Pathway: Phosphonate and phosphinate metabolism - Aeromonas sp. ASNIH5
KEGG pathway aes00440
Organism: Aeromonas sp. ASNIH5 (Prokaryotes > Bacteria > other Gammaproteobacteria > Aeromonas)
Derived from the reference map by orthology, which does not show that the pathway is active here.
Only part of this genome's gene assignments is listed here.
Class: Metabolism > Metabolism of other amino acids

Natural products containing carbon-phosphorous bonds, so-called C-P compounds, are derivatives of phosphonate and phosphinate with substitution of alkyl group for hydrogen of phosphorus-hydrogen bonds. C-P compounds have been found in many organisms, but only protists and bacteria, mostly Actinobacteria, have biosynthetic capacity. A common reaction in the biosynthetic pathway is C-P bond forming reaction from phosphoenolpyruvate (PEP) to phosphonopyruvate (PnPy) catalyzed by PEP phosphomutase. 2-Aminoethylphosphonate (AEP) is the most abundant C-P compound in the natural world. AEP derivatives include phosphonoprotein, phosphonoglycan, and phosphonolipid. Other known C-P compounds are bioactive substances used in medicine (antibiotics) and agriculture (herbicide) such as fosfomycin, FR-33289, rhizocticin, and bialaphos.

Reactions:
  2-Aminoethylphosphonate => Phosphonoacetaldehyde. 2-Aminoethylphosphonate + Pyruvate <=> Phosphonoacetaldehyde + L-Alanine (R04152, EC 2.6.1.37). Catalysed by 2-aminoethylphosphonate-pyruvate transaminase: phnW (C2U30_04330).
